Gordonibacter_pamelaeae_7_10_1_bT_DSM_19378 (opencobra/cobratoolbox): Transport, extracellular
Organism: Gordonibacter pamelaeae
110 reactions and 54 genes.

reaction | equation | compartment | EC | gene rule | PMID
acetate transporter | acetate [extracellular space] ⇌ acetate [cytosol] | several | - | - | -
Adenosylcobalamin transport via ABC system | H2O [cytosol] + ATP [cytosol] + Adenosylcobalamin [extracellular space] → H+ [cytosol] + phosphate [cytosol] + ADP [cytosol] + Adenosylcobalamin [cytosol] | several | - | 657308.3.peg.1014 or 657308.3.peg.1335 or 657308.3.peg.2607 | -
L-alanyl-L-aspartate transport via ABC system | H2O [cytosol] + ATP [cytosol] + L-alanyl-L-aspartate [extracellular space] → H+ [cytosol] + phosphate [cytosol] + ADP [cytosol] + L-alanyl-L-aspartate [cytosol] | several | - | 657308.3.peg.1977 or (657308.3.peg.2401 and 657308.3.peg.2404 and 657308.3.peg.2405) | -
L-alanyl-L-glutamine transport via ABC system | H2O [cytosol] + ATP [cytosol] + L-alanyl-L-glutamine [extracellular space] → H+ [cytosol] + phosphate [cytosol] + ADP [cytosol] + L-alanyl-L-glutamine [cytosol] | several | - | 657308.3.peg.1977 or (657308.3.peg.2401 and 657308.3.peg.2404 and 657308.3.peg.2405) | -
L-alanyl-L-glutamate transport via ABC system | H2O [cytosol] + ATP [cytosol] + L-alanyl-L-glutamate [extracellular space] → H+ [cytosol] + phosphate [cytosol] + ADP [cytosol] + L-alanyl-L-glutamate [cytosol] | several | - | 657308.3.peg.1977 or (657308.3.peg.2401 and 657308.3.peg.2404 and 657308.3.peg.2405) | -
L-alanylglycine transport via ABC system | H2O [cytosol] + ATP [cytosol] + L-alanylglycine [extracellular space] → H+ [cytosol] + phosphate [cytosol] + ADP [cytosol] + L-alanylglycine [cytosol] | several | - | 657308.3.peg.1977 or (657308.3.peg.2401 and 657308.3.peg.2404 and 657308.3.peg.2405) | -
L-alanyl-L-histidine transport via ABC system | H2O [cytosol] + ATP [cytosol] + L-alanyl-L-histidine [extracellular space] → H+ [cytosol] + phosphate [cytosol] + ADP [cytosol] + L-alanyl-L-histidine [cytosol] | several | - | 657308.3.peg.1977 or (657308.3.peg.2401 and 657308.3.peg.2404 and 657308.3.peg.2405) | -
L-alanyl-L-leucine transport via ABC system | H2O [cytosol] + ATP [cytosol] + L-alanyl-L-leucine [extracellular space] → H+ [cytosol] + phosphate [cytosol] + ADP [cytosol] + L-alanyl-L-leucine [cytosol] | several | - | 657308.3.peg.1977 or (657308.3.peg.2401 and 657308.3.peg.2404 and 657308.3.peg.2405) | -
L-alanyl-L-threonine transport via ABC system | H2O [cytosol] + ATP [cytosol] + L-alanyl-L-threonine [extracellular space] → H+ [cytosol] + phosphate [cytosol] + ADP [cytosol] + L-alanyl-L-threonine [cytosol] | several | - | 657308.3.peg.1977 or (657308.3.peg.2401 and 657308.3.peg.2404 and 657308.3.peg.2405) | -
L-alanine reversible transport via proton symport | H+ [extracellular space] + L-alanine [extracellular space] ⇌ H+ [cytosol] + L-alanine [cytosol] | several | - | - | -
L-arabinose transport via ABC system | H2O [cytosol] + ATP [cytosol] + L-arabinose [extracellular space] → H+ [cytosol] + phosphate [cytosol] + L-arabinose [cytosol] + ADP [cytosol] | several | 3.6.3.17 | 657308.3.peg.488 | -
L-asparagine reversible transport via proton symport | H+ [extracellular space] + L-asparagine [extracellular space] ⇌ H+ [cytosol] + L-asparagine [cytosol] | several | - | - | -
arsenite transport via diffusion | arsenite [extracellular space] ⇌ arsenite [cytosol] | several | - | 657308.3.peg.2097 or 657308.3.peg.2235 | -
Arsenate transport via permease | arsenate [extracellular space] ⇌ arsenate [cytosol] | several | - | 657308.3.peg.2097 or 657308.3.peg.2235 | -
L-aspartate reversible transport via proton symport | H+ [extracellular space] + L-aspartate(1-) [extracellular space] ⇌ H+ [cytosol] + L-aspartate(1-) [cytosol] | several | - | - | -
butanesulfonate transport via ABC system | H2O [cytosol] + ATP [cytosol] + butanesulfonate [extracellular space] → H+ [cytosol] + phosphate [cytosol] + ADP [cytosol] + butanesulfonate [cytosol] | several | - | 657308.3.peg.670 | -
calcium transport via ABC system | H2O [cytosol] + ATP [cytosol] + calcium(2+) [extracellular space] → H+ [cytosol] + phosphate [cytosol] + ADP [cytosol] + calcium(2+) [cytosol] | several | 3.6.3, 3.6.3.8 | - | -
Cob(1)alamin transport via ABC system | H2O [cytosol] + ATP [cytosol] + Cob(I)alamin [extracellular space] → H+ [cytosol] + phosphate [cytosol] + ADP [cytosol] + Cob(I)alamin [cytosol] | several | 3.6.3.33 | 657308.3.peg.1014 or 657308.3.peg.1335 or 657308.3.peg.2607 | -
Cob(II)alamin transport via ABC system | H2O [cytosol] + ATP [cytosol] + Cob(II)alamin [extracellular space] → H+ [cytosol] + phosphate [cytosol] + ADP [cytosol] + Cob(II)alamin [cytosol] | several | - | 657308.3.peg.1014 or 657308.3.peg.1335 or 657308.3.peg.2607 | -
cadmium transport out via ABC system | H2O [cytosol] + ATP [cytosol] + Cadmium [cytosol] → H+ [cytosol] + phosphate [cytosol] + ADP [cytosol] + Cadmium [extracellular space] | several | 3.6.3.3, 3.6.3.46 | 657308.3.peg.46 or 657308.3.peg.883 | -
L-cysteinylglycine transport via ABC system | H2O [cytosol] + ATP [cytosol] + L-cysteinylglycine [extracellular space] → H+ [cytosol] + phosphate [cytosol] + ADP [cytosol] + L-cysteinylglycine [cytosol] | several | - | 657308.3.peg.1977 or (657308.3.peg.2401 and 657308.3.peg.2404 and 657308.3.peg.2405) | -
methanethiol diffusion | Methanethiol [cytosol] ⇌ Methanethiol [extracellular space] | several | - | - | -
choline transport via ABC system | H2O [cytosol] + ATP [cytosol] + Choline [extracellular space] → H+ [cytosol] + phosphate [cytosol] + ADP [cytosol] + Choline [cytosol] | several | - | 657308.3.peg.789 | -
Choline ABC transport | H2O [cytosol] + ATP [cytosol] + Choline sulfate [extracellular space] → H+ [cytosol] + phosphate [cytosol] + ADP [cytosol] + Choline sulfate [cytosol] | several | - | 657308.3.peg.789 | -
CO2 transporter via diffusion | CO2 [extracellular space] ⇌ CO2 [cytosol] | several | - | - | -
cobalt transport in/out via permease (no H+) | Co2+ [cytosol] ⇌ Co2+ [extracellular space] | several | - | 657308.3.peg.1210 | -
L-carnitine transport via ABC system | H2O [cytosol] + ATP [cytosol] + L-Carnitine [extracellular space] → H+ [cytosol] + phosphate [cytosol] + ADP [cytosol] + L-Carnitine [cytosol] | several | - | 657308.3.peg.789 | -
L-cysteine reversible transport via proton symport | H+ [extracellular space] + L-cysteine [extracellular space] ⇌ H+ [cytosol] + L-cysteine [cytosol] | several | - | - | -
ethanesulfonate transport via ABC system | H2O [cytosol] + ATP [cytosol] + ethanesulfonate [extracellular space] → H+ [cytosol] + phosphate [cytosol] + ADP [cytosol] + ethanesulfonate [cytosol] | several | - | 657308.3.peg.670 | -
iron (II) transport via ABC system | H2O [cytosol] + ATP [cytosol] + Fe2+ [extracellular space] → H+ [cytosol] + phosphate [cytosol] + ADP [cytosol] + Fe2+ [cytosol] | several | - | 657308.3.peg.1092 or 657308.3.peg.2458 | -
iron (III) transport via ABC system | H2O [cytosol] + ATP [cytosol] + Fe3+ [extracellular space] → H+ [cytosol] + phosphate [cytosol] + ADP [cytosol] + Fe3+ [cytosol] | several | 3.6.3.30 | - | -
formate transport via diffusion | Formate [extracellular space] ⇌ Formate [cytosol] | several | - | - | -
D-glucose transport via ABC system | H2O [cytosol] + ATP [cytosol] + D-glucose [extracellular space] → H+ [cytosol] + phosphate [cytosol] + ADP [cytosol] + D-glucose [cytosol] | several | 3.6.3.17 | 657308.3.peg.488 | -
L-glutamine transport via ABC system | H2O [cytosol] + ATP [cytosol] + L-glutamine [extracellular space] → H+ [cytosol] + phosphate [cytosol] + ADP [cytosol] + L-glutamine [cytosol] | several | 3.6.3.21 | 657308.3.peg.400 | -
L-glutamate transport via proton symport, reversible | H+ [extracellular space] + L-glutamate(1-) [extracellular space] ⇌ H+ [cytosol] + L-glutamate(1-) [cytosol] | several | - | - | -
Glycyl-L-asparagine transport via ABC system | H2O [cytosol] + ATP [cytosol] + Glycyl-L-asparagine [extracellular space] → H+ [cytosol] + phosphate [cytosol] + ADP [cytosol] + Glycyl-L-asparagine [cytosol] | several | - | 657308.3.peg.1977 or (657308.3.peg.2401 and 657308.3.peg.2404 and 657308.3.peg.2405) | -
Glycyl-L-aspartate transport via ABC system | H2O [cytosol] + ATP [cytosol] + Glycyl-L-aspartate [extracellular space] → H+ [cytosol] + phosphate [cytosol] + ADP [cytosol] + Glycyl-L-aspartate [cytosol] | several | - | 657308.3.peg.1977 or (657308.3.peg.2401 and 657308.3.peg.2404 and 657308.3.peg.2405) | -
sn-Glycerol 3-phosphate transport via ABC system | H2O [cytosol] + ATP [cytosol] + Glycerol 3-phosphate [extracellular space] → H+ [cytosol] + phosphate [cytosol] + ADP [cytosol] + Glycerol 3-phosphate [cytosol] | several | 3.6.3.20 | 657308.3.peg.286 | -
Gly-Cys ABC transporter | H2O [cytosol] + ATP [cytosol] + Gly-Cys [extracellular space] → H+ [cytosol] + phosphate [cytosol] + ADP [cytosol] + Gly-Cys [cytosol] | several | - | 657308.3.peg.1977 or (657308.3.peg.2401 and 657308.3.peg.2404 and 657308.3.peg.2405) | -
Glycyl-L-glutamine transport via ABC system | H2O [cytosol] + ATP [cytosol] + Glycyl-L-glutamine [extracellular space] → H+ [cytosol] + phosphate [cytosol] + ADP [cytosol] + Glycyl-L-glutamine [cytosol] | several | - | 657308.3.peg.1977 or (657308.3.peg.2401 and 657308.3.peg.2404 and 657308.3.peg.2405) | -
Glycyl-L-glutamate transport via ABC system | H2O [cytosol] + ATP [cytosol] + Glycyl-L-glutamate [extracellular space] → H+ [cytosol] + phosphate [cytosol] + ADP [cytosol] + Glycyl-L-glutamate [cytosol] | several | - | 657308.3.peg.1977 or (657308.3.peg.2401 and 657308.3.peg.2404 and 657308.3.peg.2405) | -
transport of Glycylleucine by the apical PEPT1 amino acid transporters across the brush border cells of the enterocytes of the intestine and renal cells | H+ [extracellular space] + Glycylleucine [extracellular space] → H+ [cytosol] + Glycylleucine [cytosol] | several | - | 657308.3.peg.1977 or (657308.3.peg.2401 and 657308.3.peg.2404 and 657308.3.peg.2405) | -
Glycyl-L-methionine transport via ABC system | H2O [cytosol] + ATP [cytosol] + Glycyl-L-methionine [extracellular space] → H+ [cytosol] + phosphate [cytosol] + ADP [cytosol] + Glycyl-L-methionine [cytosol] | several | - | 657308.3.peg.1977 or (657308.3.peg.2401 and 657308.3.peg.2404 and 657308.3.peg.2405) | -
Glycyl-L-phenylalanine transport via ABC system | H2O [cytosol] + ATP [cytosol] + Glycylphenylalanine [extracellular space] → H+ [cytosol] + phosphate [cytosol] + ADP [cytosol] + Glycylphenylalanine [cytosol] | several | - | 657308.3.peg.1977 or (657308.3.peg.2401 and 657308.3.peg.2404 and 657308.3.peg.2405) | -
Glycyl-L-proline transport via ABC system | H2O [cytosol] + ATP [cytosol] + Glycylproline [extracellular space] → H+ [cytosol] + phosphate [cytosol] + ADP [cytosol] + Glycylproline [cytosol] | several | - | 657308.3.peg.1977 or (657308.3.peg.2401 and 657308.3.peg.2404 and 657308.3.peg.2405) | -
Glycyl-L-tyrosine transport via ABC system | H2O [cytosol] + ATP [cytosol] + Glycyl-L-tyrosine [extracellular space] → H+ [cytosol] + phosphate [cytosol] + ADP [cytosol] + Glycyl-L-tyrosine [cytosol] | several | - | 657308.3.peg.1977 or (657308.3.peg.2401 and 657308.3.peg.2404 and 657308.3.peg.2405) | -
glycine reversible transport via proton symport | H+ [extracellular space] + Glycine [extracellular space] ⇌ H+ [cytosol] + Glycine [cytosol] | several | - | - | -
H2O transport via diffusion | H2O [extracellular space] ⇌ H2O [cytosol] | several | - | - | -
h2s transport (diffusion) | Hydrogen sulfide [extracellular space] ⇌ Hydrogen sulfide [cytosol] | several | - | - | -
hydrogen transport | Hydrogen [cytosol] ⇌ Hydrogen [extracellular space] | several | - | - | -
hexanesulfonate transport via ABC system | H2O [cytosol] + ATP [cytosol] + hexanesulfonate [extracellular space] → H+ [cytosol] + phosphate [cytosol] + ADP [cytosol] + hexanesulfonate [cytosol] | several | - | 657308.3.peg.670 | -
Mercury (Hg+2) ABC transporter | H2O [cytosol] + ATP [cytosol] + Hg2+ [cytosol] → H+ [cytosol] + phosphate [cytosol] + ADP [cytosol] + Hg2+ [extracellular space] | several | - | 657308.3.peg.46 or 657308.3.peg.883 | -
L-histidine reversible transport via proton symport | H+ [extracellular space] + L-histidine [extracellular space] ⇌ H+ [cytosol] + L-histidine [cytosol] | several | - | - | -
hypoxanthine reversible transport via proton symport | H+ [extracellular space] + Hypoxanthine [extracellular space] ⇌ H+ [cytosol] + Hypoxanthine [cytosol] | several | - | - | -
L-isoleucine transport via ABC system | H2O [cytosol] + ATP [cytosol] + L-isoleucine [extracellular space] → H+ [cytosol] + phosphate [cytosol] + ADP [cytosol] + L-isoleucine [cytosol] | several | - | - | -
isethionate transport via ABC system | H2O [cytosol] + ATP [cytosol] + Isethionic acid [extracellular space] → H+ [cytosol] + phosphate [cytosol] + ADP [cytosol] + Isethionic acid [cytosol] | several | - | 657308.3.peg.670 | -
L-cysteate transport via ABC system | H2O [cytosol] + ATP [cytosol] + L-cysteate(1-) [extracellular space] → H+ [cytosol] + phosphate [cytosol] + ADP [cytosol] + L-cysteate(1-) [cytosol] | several | - | 657308.3.peg.670 | -
L-leucine reversible transport via proton symport | H+ [extracellular space] + L-leucine [extracellular space] ⇌ H+ [cytosol] + L-leucine [cytosol] | several | - | - | -
L-lysine transport via ABC system | H2O [cytosol] + ATP [cytosol] + L-lysinium(1+) [extracellular space] → H+ [cytosol] + phosphate [cytosol] + ADP [cytosol] + L-lysinium(1+) [cytosol] | several | 3.6.3.21 | - | -
L-lactate reversible transport via proton symport | H+ [extracellular space] + (S)-lactate [extracellular space] ⇌ H+ [cytosol] + (S)-lactate [cytosol] | several | - | - | -
maltose transport via ABC system | H2O [cytosol] + ATP [cytosol] + Maltose [extracellular space] → H+ [cytosol] + phosphate [cytosol] + ADP [cytosol] + Maltose [cytosol] | several | 3.6.3.19 | 657308.3.peg.488 | -
L-methionyl-L-alanine transport via ABC system | H2O [cytosol] + ATP [cytosol] + L-methionyl-L-alanine [extracellular space] → H+ [cytosol] + phosphate [cytosol] + ADP [cytosol] + L-methionyl-L-alanine [cytosol] | several | - | 657308.3.peg.1977 or (657308.3.peg.2401 and 657308.3.peg.2404 and 657308.3.peg.2405) | -
L-methionine reversible transport via proton symport | H+ [extracellular space] + L-methionine [extracellular space] ⇌ H+ [cytosol] + L-methionine [cytosol] | several | - | - | -
manganese transport in via proton symport | H+ [extracellular space] + Mn2+ [extracellular space] → H+ [cytosol] + Mn2+ [cytosol] | several | - | 657308.3.peg.2079 or 657308.3.peg.792 | -
MOPS transport via ABC system | H2O [cytosol] + ATP [cytosol] + 3-(n-Morpholino)Propanesulfonic Acid [extracellular space] → H+ [cytosol] + phosphate [cytosol] + ADP [cytosol] + 3-(n-Morpholino)Propanesulfonic Acid [cytosol] | several | - | 657308.3.peg.670 | -
methanesulfonate transport via ABC system (periplasm) | H2O [cytosol] + ATP [cytosol] + methanesulfonate [extracellular space] → H+ [cytosol] + phosphate [cytosol] + ADP [cytosol] + methanesulfonate [cytosol] | several | - | 657308.3.peg.670 | -
Nicotinic acid transport by proton symport reversible | H+ [cytosol] + Nicotinate [cytosol] ⇌ H+ [extracellular space] + Nicotinate [extracellular space] | several | - | - | -
sodium proton antiporter (H:NA is 1:1) | H+ [extracellular space] + Sodium [cytosol] ⇌ H+ [cytosol] + Sodium [extracellular space] | several | - | 657308.3.peg.1218 or 657308.3.peg.2217 or 657308.3.peg.2776 or 657308.3.peg.2776 or 657308.3.peg.550 or 657308.3.peg.550 or 657308.3.peg.796 or 657308.3.peg.796 | -
NH4tb | Ammonium [extracellular space] ⇌ Ammonium [cytosol] | several | - | 657308.3.peg.332 | -
NMN permease | NMN [extracellular space] → NMN [cytosol] | several | - | - | -
nitrite transport in via proton symport, irreversible | H+ [extracellular space] + Nitrite [extracellular space] → H+ [cytosol] + Nitrite [cytosol] | several | - | 657308.3.peg.508 | -
nitrate transport via ABC system | H2O [cytosol] + ATP [cytosol] + Nitrate [extracellular space] → H+ [cytosol] + phosphate [cytosol] + ADP [cytosol] + Nitrate [cytosol] | several | - | 657308.3.peg.668 | -
nitrate transport in via proton symport | H+ [extracellular space] + Nitrate [extracellular space] → H+ [cytosol] + Nitrate [cytosol] | several | - | 657308.3.peg.508 | -
o2 transport (diffusion) | O2 [extracellular space] ⇌ O2 [cytosol] | several | - | - | -
Lead (Pb+2) ABC transporter | H2O [cytosol] + ATP [cytosol] + Lead [cytosol] → H+ [cytosol] + phosphate [cytosol] + ADP [cytosol] + Lead [extracellular space] | several | - | 657308.3.peg.46 or 657308.3.peg.883 | -
L-phenylalanine reversible transport via proton symport | H+ [extracellular space] + L-phenylalanine [extracellular space] ⇌ H+ [cytosol] + L-phenylalanine [cytosol] | several | - | - | -
Phenylpyruvate transport in via proton symport reversible | H+ [extracellular space] + keto-phenylpyruvate [extracellular space] ⇌ H+ [cytosol] + keto-phenylpyruvate [cytosol] | several | - | - | -
phosphate transport via ABC system | H2O [cytosol] + ATP [cytosol] + phosphate [extracellular space] → H+ [cytosol] + 2 phosphate [cytosol] + ADP [cytosol] | several | 3.6.3.27 | 657308.3.peg.1277 and 657308.3.peg.1278 and 657308.3.peg.1279 and 657308.3.peg.1280 | -
PIt6b | H+ [extracellular space] + phosphate [extracellular space] ⇌ H+ [cytosol] + phosphate [cytosol] | several | - | 657308.3.peg.335 or 657308.3.peg.507 | -
PIt7ir | 3 Sodium [extracellular space] + phosphate [extracellular space] → phosphate [cytosol] + 3 Sodium [cytosol] | several | - | 657308.3.peg.2806 | -
Pantothenate sodium symporter | Sodium [extracellular space] + (R)-Pantothenate [extracellular space] → Sodium [cytosol] + (R)-Pantothenate [cytosol] | several | - | - | -
Diphosphate export via proton symport | H+ [cytosol] + Diphosphate [cytosol] → H+ [extracellular space] + Diphosphate [extracellular space] | several | - | 657308.3.peg.335 or 657308.3.peg.507 | -
pyridoxamine transport via diffusion | Pyridoxamine [extracellular space] ⇌ Pyridoxamine [cytosol] | several | - | 657308.3.peg.771 | -
pyridoxine transport via diffusion | Pyridoxine [extracellular space] ⇌ Pyridoxine [cytosol] | several | - | 657308.3.peg.771 | -
Pyridoxal transport | Pyridoxal [extracellular space] ⇌ Pyridoxal [cytosol] | several | - | 657308.3.peg.771 | -
pyruvate reversible transport via proton symport | H+ [extracellular space] + pyruvate [extracellular space] ⇌ H+ [cytosol] + pyruvate [cytosol] | several | - | - | -
riboflavin transport in via proton symport reversible | H+ [extracellular space] + Riboflavin [extracellular space] ⇌ H+ [cytosol] + Riboflavin [cytosol] | several | - | 657308.3.peg.1939 | -
sulfate transport in via proton symport | H+ [extracellular space] + sulfate [extracellular space] ⇌ H+ [cytosol] + sulfate [cytosol] | several | - | 657308.3.peg.2514 | -
succinate transport via proton symport | H+ [extracellular space] + Succinate [extracellular space] ⇌ H+ [cytosol] + Succinate [cytosol] | several | - | - | -
sulfoacetate transport via ABC system | H2O [cytosol] + ATP [cytosol] + sulfoacetate [extracellular space] → H+ [cytosol] + phosphate [cytosol] + ADP [cytosol] + sulfoacetate [cytosol] | several | - | 657308.3.peg.670 | -
taurine transport via ABC system | H2O [cytosol] + ATP [cytosol] + Taurine [extracellular space] → H+ [cytosol] + phosphate [cytosol] + ADP [cytosol] + Taurine [cytosol] | several | 3.6.3.36 | 657308.3.peg.668 and 657308.3.peg.670 | -
L-threonine reversible transport via proton symport | H+ [extracellular space] + L-threonine [extracellular space] ⇌ H+ [cytosol] + L-threonine [cytosol] | several | - | - | -
L-tryptophan reversible transport via proton symport | H+ [extracellular space] + L-tryptophan [extracellular space] ⇌ H+ [cytosol] + L-tryptophan [cytosol] | several | - | - | -
L-tyrosine reversible transport via proton symport | H+ [extracellular space] + L-tyrosine [extracellular space] ⇌ H+ [cytosol] + L-tyrosine [cytosol] | several | - | - | -
uracil transport in via proton symport reversible | H+ [extracellular space] + uracil [extracellular space] ⇌ H+ [cytosol] + uracil [cytosol] | several | - | 657308.3.peg.2570 | -
Urea transport via facilitate diffusion | Urea [extracellular space] ⇌ Urea [cytosol] | several | - | - | -
L-valine transport via ABC system | H2O [cytosol] + ATP [cytosol] + L-valine [extracellular space] → H+ [cytosol] + phosphate [cytosol] + ADP [cytosol] + L-valine [cytosol] | several | - | - | -
Xanthosine transport via proton symport (periplasm) | H+ [extracellular space] + xanthosine [extracellular space] ⇌ H+ [cytosol] + xanthosine [cytosol] | several | - | - | -
zinc transport via ABC system | H2O [cytosol] + ATP [cytosol] + Zinc [extracellular space] → H+ [cytosol] + phosphate [cytosol] + ADP [cytosol] + Zinc [cytosol] | several | 3.6.3.5 | - | -
Y+LAT2 Utilized transport | L-argininium(1+) [extracellular space] + Ornithine [cytosol] ⇌ L-argininium(1+) [cytosol] + Ornithine [extracellular space] | several | - | 657308.3.peg.1397 or 657308.3.peg.2192 or 657308.3.peg.2824 or 657308.3.peg.298 | -
Major Facilitator(MFS) TCDB:2.A.1.14.6 | Chloride [extracellular space] ⇌ Chloride [cytosol] | several | - | 657308.3.peg.42 | -
Copper transport via ABC system | H2O [cytosol] + ATP [cytosol] + Cu2+ [extracellular space] → H+ [cytosol] + phosphate [cytosol] + ADP [cytosol] + Cu2+ [cytosol] | several | 3.6.3.4 | 657308.3.peg.46 or 657308.3.peg.883 | -
Copper export via ATPase | H2O [cytosol] + ATP [cytosol] + Cu2+ [cytosol] → H+ [cytosol] + phosphate [cytosol] + ADP [cytosol] + Cu2+ [extracellular space] | several | 3.6.3, 3.6.3.4 | 657308.3.peg.46 or 657308.3.peg.883 | -
H+/K+ gastric/non-gastric P-ATPase and ABC ATPase | H2O [cytosol] + ATP [cytosol] + potassium [extracellular space] → phosphate [cytosol] + ADP [cytosol] + H+ [extracellular space] + potassium [cytosol] | several | 3.6.3.10, 3.6.3.12 | 657308.3.peg.834 and 657308.3.peg.835 and 657308.3.peg.836 | -
potassium proton antiporter | H+ [extracellular space] + potassium [cytosol] ⇌ H+ [cytosol] + potassium [extracellular space] | several | - | (657308.3.peg.723 and 657308.3.peg.724) or 657308.3.peg.956 | -
magnesium transport via ABC system | H2O [cytosol] + ATP [cytosol] + magnesium [extracellular space] → H+ [cytosol] + phosphate [cytosol] + ADP [cytosol] + magnesium [cytosol] | several | 3.6.3.2 | - | -
magnesium transport in/out via permease (no H+) | magnesium [cytosol] ⇌ magnesium [extracellular space] | several | - | 657308.3.peg.1210 or 657308.3.peg.791 | -
L-proline reversible transport via proton symport | H+ [extracellular space] + L-proline [extracellular space] ⇌ H+ [cytosol] + L-proline [cytosol] | several | - | 657308.3.peg.2089 | -
L-proline export via diffusion | L-proline [cytosol] → L-proline [extracellular space] | several | - | 657308.3.peg.2089 | -
Na+/Proline-L symporter | Sodium [extracellular space] + L-proline [extracellular space] → L-proline [cytosol] + Sodium [cytosol] | several | - | 657308.3.peg.799 | -

Genes: 657308.3.peg.1014, 657308.3.peg.1335, 657308.3.peg.2607, 657308.3.peg.1977, 657308.3.peg.2401, 657308.3.peg.2404, 657308.3.peg.2405, 657308.3.peg.488, 657308.3.peg.2097, 657308.3.peg.2235, 657308.3.peg.670, 657308.3.peg.46, 657308.3.peg.883, 657308.3.peg.789, 657308.3.peg.1210, 657308.3.peg.1092, 657308.3.peg.2458, 657308.3.peg.400, 657308.3.peg.286, 657308.3.peg.834, 657308.3.peg.835, 657308.3.peg.836, 657308.3.peg.723, 657308.3.peg.724, 657308.3.peg.956, 657308.3.peg.791, 657308.3.peg.2079, 657308.3.peg.792, 657308.3.peg.1218, 657308.3.peg.2217, 657308.3.peg.2776, 657308.3.peg.550, 657308.3.peg.796, 657308.3.peg.332, 657308.3.peg.508, 657308.3.peg.668, 657308.3.peg.1277, 657308.3.peg.1278, 657308.3.peg.1279, 657308.3.peg.1280, 657308.3.peg.335, 657308.3.peg.507, 657308.3.peg.2806, 657308.3.peg.2089, 657308.3.peg.799, 657308.3.peg.771, 657308.3.peg.1939, 657308.3.peg.2514, 657308.3.peg.2570, 657308.3.peg.1397, 657308.3.peg.2192, 657308.3.peg.2824, 657308.3.peg.298, 657308.3.peg.42